BiGGr 562_58213: Alternate Carbon Metabolism
Organism: Escherichia coli (genome 562.58213)
208 reactions and 177 genes.
The model file names no subsystems; reactions are grouped by the subsystem or pathway that their identifiers have in BiGG, VMH, KEGG or MetaCyc, so a group may be only a fragment of its pathway.

- alpha-D-ribose 1-phosphate(2-) <-> D-ribofuranose 5-phosphate(2-) in the cytosol. phosphopentomutase (EC 5.4.2, 5.4.2.2, 5.4.2.7), encoded by KAMOBLFA_03705. Rhea 18793.
- H2O + D-ribofuranose 5-phosphate(2-) -> phosphate + D-ribofuranose in the cytosol. ribose 5-phosphate phosphatase, encoded by KAMOBLFA_02937 or KAMOBLFA_01083 or KAMOBLFA_03079 or KAMOBLFA_01432 or KAMOBLFA_00006. Rhea 29471.
- ATP(4-) + D-ribofuranose -> ADP(3-) + hydron + D-ribofuranose 5-phosphate(2-) in the cytosol. ribokinase (EC 2.7.1.15), encoded by KAMOBLFA_04444. Rhea 13697.
- ADP(3-) + propanoyl phosphate(2-) <-> ATP(4-) + propionate in the cytosol. Propionate kinase (EC 2.7.2.15), encoded by KAMOBLFA_00594. Rhea 23148.
- ATP(4-) + D-xylulose -> ADP(3-) + hydron + D-xylulose 5-phosphate(2-) in the cytosol. xylulokinase (EC 2.7.1.17), encoded by KAMOBLFA_03623 or KAMOBLFA_00139. Rhea 10964.
- ATP(4-) + alpha-D-galactose <-> ADP(3-) + alpha-D-galactose 1-phosphate(2-) + hydron in the cytosol. galactokinase (EC 2.7.1.6), encoded by KAMOBLFA_03001. Rhea 13553.
- alpha-D-galactose 1-phosphate(2-) + UDP-alpha-D-glucose(2-) <-> D-glucopyranose 1-phosphate(2-) + UDP-alpha-D-galactose(2-) in the cytosol. UDPglucose--hexose-1-phosphate uridylyltransferase (EC 2.7.7.12), encoded by KAMOBLFA_03000.
- D-glucopyranose 1-phosphate(2-) <-> D-glucopyranose 6-phosphate(2-) in the cytosol. phosphoglucomutase (EC 5.4.2.2, 5.4.2.5, 5.4.2.8), encoded by KAMOBLFA_01083 or KAMOBLFA_03057 or KAMOBLFA_02358.
- D-glucopyranose 6-phosphate(2-) + UDP-alpha-D-glucose(2-) -> hydron + alpha,alpha-trehalose 6-phosphate(2-) + UDP(3-) in the cytosol. alpha,alpha-trehalose-phosphate synthase (UDP-forming) (EC 2.4.1.15), encoded by KAMOBLFA_01892. Rhea 18889.
- hydron + (S)-lactaldehyde + NADH(2-) <-> (S)-propane-1,2-diol + NAD(1-) in the cytosol. lacaldehyde reductase (S-propane-1,2-diol forming) (EC 1.1.1.77), encoded by KAMOBLFA_00962. Rhea 15933.
- butanal + H2O + NAD(1-) -> butyrate + 2 hydron + NADH(2-) in the cytosol. aldehyde dehydrogenase (butanal, NAD), no gene assigned. Rhea 69088.
- acetyl-CoA(4-) + butyrate -> acetate + butyryl-CoA(4-) in the cytosol. Acetyl-CoA:butyrate-CoA transferase (EC 2.8.3.8), encoded by KAMOBLFA_01501 and KAMOBLFA_01502. Rhea 30071.
- D-glyceraldehyde + hydron + NADH(2-) <-> glycerol + NAD(1-) in the cytosol. alcohol dehydrogenase (glycerol) (EC 1.1.1.21, 1.1.1.72), encoded by KAMOBLFA_02255 or KAMOBLFA_02437. Rhea 30027.
- ATP(4-) + glycerol -> ADP(3-) + sn-glycerol 3-phosphate(2-) + hydron in the cytosol. glycerol kinase (EC 2.7.1.30), encoded by KAMOBLFA_04252. Rhea 21644.
- sn-glycerol 3-phosphate(2-) + H2O -> glycerol + phosphate in the cytosol. glycerol-3-phosphatase (EC 3.1.3.2, 3.1.3.21), encoded by KAMOBLFA_02937 or KAMOBLFA_03079. Rhea 66372.
- glycerol + NAD(1-) -> dihydroxyacetone + hydron + NADH(2-) in the cytosol. Glycerol dehydrogenase (EC 1.1.1.6), encoded by KAMOBLFA_04228. Rhea 13769.
- dihydroxyacetone + phosphonatoenolpyruvate -> glycerone phosphate(2-) + pyruvate in the cytosol. Dihydroxyacetone phosphotransferase (EC 2.7.1.121), encoded by KAMOBLFA_02478 and KAMOBLFA_02480 and KAMOBLFA_01324 and KAMOBLFA_01325 and KAMOBLFA_02479. Rhea 18381.
- L-rhamnulose 1-phosphate(2-) <-> glycerone phosphate(2-) + (S)-lactaldehyde in the cytosol. Rhamnulose-1-phosphate aldolase (EC 4.1.2.19), encoded by KAMOBLFA_04276. Rhea 19689.
- D-tagatofuranose 1,6-bisphosphate(4-) <-> glycerone phosphate(2-) + glyceraldehyde 3-phosphate(2-) in the cytosol. Tagatose-bisphosphate aldolase (EC 4.1.2.40), encoded by (KAMOBLFA_00582 and KAMOBLFA_00575) or (KAMOBLFA_01636 and KAMOBLFA_01635).
- sn-glycerol 3-phosphate(2-) + NADP(3-) <-> glycerone phosphate(2-) + hydron + NADPH(4-) in the cytosol. glycerol-3-phosphate dehydrogenase (NADP) (EC 1.1.1.94), encoded by KAMOBLFA_00098. Rhea 11096.
- L-fuculose 1-phosphate(2-) <-> glycerone phosphate(2-) + (S)-lactaldehyde in the cytosol. L-fuculose 1-phosphate aldolase (EC 4.1.2.17), encoded by KAMOBLFA_01026 or KAMOBLFA_00961. Rhea 12933.
- glycerone phosphate(2-) + H2O -> dihydroxyacetone + phosphate in the cytosol. alkaline phosphatase (EC 3.1.3, 3.1.3.1, 3.1.3.2), encoded by KAMOBLFA_01083. Rhea 51728.
- H2O + (S)-lactaldehyde + NAD(1-) -> 2 hydron + (S)-lactate + NADH(2-) in the cytosol. lactaldehyde dehydrogenase (EC 1.2.1.22), encoded by KAMOBLFA_02314. Rhea 14277.
- NAD(1-) + D-glucitol 6-phosphate(2-) <-> beta-D-fructofuranose 6-phosphate(2-) + hydron + NADH(2-) in the cytosol. sorbitol-6-phosphate dehydrogenase (EC 1.1.1.140), encoded by KAMOBLFA_01070. Rhea 19837.
- alpha-D-mannose 6-phosphate(2-) <-> beta-D-fructofuranose 6-phosphate(2-) in the cytosol. mannose-6-phosphate isomerase (EC 5.3.1.8), encoded by KAMOBLFA_02168.
- D-mannitol 1-phosphate(2-) + NAD(1-) <-> beta-D-fructofuranose 6-phosphate(2-) + hydron + NADH(2-) in the cytosol. mannitol-1-phosphate 5-dehydrogenase (EC 1.1.1.17), encoded by KAMOBLFA_00110. Rhea 19661.
- beta-D-fructofuranose 6-phosphate(2-) + H2O -> beta-D-fructofuranose + phosphate in the cytosol. D-fructose 6-phosphate phosphatase, encoded by KAMOBLFA_02937 or KAMOBLFA_00006 or KAMOBLFA_01083 or KAMOBLFA_01432 or KAMOBLFA_04373.
- D-glucopyranose <-> beta-D-fructofuranose in the cytosol. xylose isomerase (EC 5.3.1.5), encoded by KAMOBLFA_00138.
- ATP(4-) + beta-D-fructofuranose -> ADP(3-) + beta-D-fructofuranose 6-phosphate(2-) + hydron in the cytosol. hexokinase (D-fructose:ATP) (EC 2.7.1.1, 2.7.1.4), encoded by KAMOBLFA_03312.
- D-psicose 6-phosphate(2-) <-> beta-D-fructofuranose 6-phosphate(2-) in the cytosol. Allulose 6-phosphate epimerase (EC 5.1.3, 5.1.3.-), encoded by KAMOBLFA_04062.
- galactitol 1-phosphate(2-) + NAD(1-) <-> hydron + NADH(2-) + D-tagatopyranose 1-phosphate(2-) in the cytosol. Galactitol-1-phosphate dehydrogenase (EC 1.1.1.251, 1.1.1.), encoded by KAMOBLFA_01640.
- D-mannonate + NAD(1-) <-> D-fructofuranuronate + hydron + NADH(2-) in the cytosol. Mannonate oxidoreductase (EC 1.1.1.57), encoded by KAMOBLFA_00702 and KAMOBLFA_02199.
- D-glucopyranuronate <-> D-fructofuranuronate in the cytosol. glucuronate isomerase (D-glucuronate) (EC 5.3.1.12), encoded by KAMOBLFA_00620. Rhea 13049.
- D-altronate + NAD(1-) <-> hydron + NADH(2-) + D-tagaturonate in the cytosol. tagaturonate reductase (EC 1.1.1.58), encoded by KAMOBLFA_02224. Rhea 17813.
- 2-dehydro-L-idonate + hydron + NADH(2-) -> L-idonate + NAD(1-) in the cytosol. 2-dehydro-L-gulonate reductase (NADH), encoded by KAMOBLFA_00150. Rhea 27818.
- 5-dehydro-D-gluconate + hydron + NADH(2-) <-> L-idonate + NAD(1-) in the cytosol. L-idonate 5-dehydrogenase (EC 1.1.1.264, 1.1.1.366), encoded by KAMOBLFA_03833. Rhea 21172.
- NAD(1-) + (-)-ureidoglycolate -> hydron + NADH(2-) + oxalurate in the cytosol. ureidoglycolate dehydrogenase (EC 1.1.1.154, 1.1.1.350), encoded by KAMOBLFA_03194. Rhea 15329.
- 2,5-didehydro-D-gluconate + hydron + NADPH(4-) -> 5-dehydro-D-gluconate + NADP(3-) in the cytosol. 2,5-diketo-D-gluconate reductase (NADPH) (EC 1.1.1, 1.1.1.215), encoded by KAMOBLFA_00150. Rhea 27634.
- 5-dehydro-D-gluconate + hydron + NADPH(4-) -> L-idonate + NADP(3-) in the cytosol. L-indonate 5-dehydrogenase (NADP) (EC 1.1.1.264), encoded by KAMOBLFA_03833. Rhea 21176.
- acetaldehyde + H2O + NADP(3-) -> acetate + 2 hydron + NADPH(4-) in the cytosol. aldehyde dehydrogenase (acetaldehyde, NADP) (EC 1.2.1.-, 1.2.1.4, 1.2.1.5), encoded by KAMOBLFA_00118 or KAMOBLFA_00708 or KAMOBLFA_00714 or KAMOBLFA_03211 or KAMOBLFA_03831. Rhea 25298.
- 2-dehydro-L-idonate + hydron + NADPH(4-) -> L-idonate + NADP(3-) in the cytosol. 2-dehydro-L-gulonate reductase (NADPH), encoded by KAMOBLFA_00150. Rhea 29839.
- H2O + NADP(3-) + propanal -> 2 hydron + NADPH(4-) + propionate in the cytosol. aldehyde dehydrogenase (propanal, NADP), encoded by KAMOBLFA_00118 or KAMOBLFA_03831 or KAMOBLFA_00708. Rhea 27918.
- hydron + 3-hydroxypyruvate + NADPH(4-) -> D-glycerate + NADP(3-) in the cytosol. Hydroxypyruvate reductase (NADPH) (EC 1.1.1, 1.1.1.79, 1.1.1.81), encoded by KAMOBLFA_02666 or KAMOBLFA_00150. Rhea 18657.
- 3-hydroxypropanal + hydron + NADPH(4-) <-> propane-1,3-diol + NADP(3-) in the cytosol. 1,3-propanediol dehydrogenase, encoded by KAMOBLFA_00708. Rhea 35599.
- NADP(3-) + propionyl-CoA(4-) <-> hydron + NADPH(4-) + acryloyl-CoA(4-) in the cytosol. acrylyl-CoA reductase (EC 1.3.1.-, 1.3.1.84), encoded by KAMOBLFA_00470. Rhea 26454.
- 3-dehydro-L-gulonate 6-phosphate + hydron -> CO2 + L-xylulose 5-phosphate(2-) in the cytosol. 3-keto-L-gulonate 6-phosphate decarboxylase (EC 4.1.1.85), encoded by KAMOBLFA_03905 or KAMOBLFA_00121. Rhea 14353.
- L-xylulose 5-phosphate(2-) -> L-ribulose 5-phosphate(2-) in the cytosol. L-xylulose 5-phosphate 3-epimerase (EC 5.-.-.-, 5.1.3.22), encoded by KAMOBLFA_03903 or KAMOBLFA_00120. Rhea 18497.
- L-ribulose 5-phosphate(2-) <-> D-xylulose 5-phosphate(2-) in the cytosol. L-ribulose-phosphate 4-epimerase (EC 5.1.3.4), encoded by KAMOBLFA_03625 or KAMOBLFA_03902 or KAMOBLFA_00119. Rhea 22368.
- 2,3-diketogulonate + hydron + NADH(2-) -> 3-dehydro-L-gulonate + NAD(1-) in the cytosol. 2,3 dioxo-L-gulonate reductase (EC 1.1.1.130), encoded by KAMOBLFA_00128. Rhea 21924.
- 3-dehydro-L-gulonate + ATP(4-) -> 3-dehydro-L-gulonate 6-phosphate + ADP(3-) + hydron in the cytosol. 3-keto-L-gulonate kinase (EC 2.7.1.53), encoded by KAMOBLFA_00122. Rhea 28222.
- 2,5-didehydro-D-gluconate + hydron + NADPH(4-) -> 2-dehydro-L-idonate + NADP(3-) in the cytosol. 2,5-diketo-D-gluconate reductase, encoded by KAMOBLFA_00707 or KAMOBLFA_03481. Rhea 35111.
- 2-dehydro-L-idonate + hydron + NADH(2-) -> D-gluconate + NAD(1-) in the cytosol. 2-Dehydro-L-gulonate reductase to gluconate (NADH), encoded by KAMOBLFA_00150.
- D-gluconate + NAD(1-) <-> 5-dehydro-D-gluconate + hydron + NADH(2-) in the cytosol. 5-keto-D-gluconate 5-reductase, encoded by KAMOBLFA_00905 or KAMOBLFA_03834. Rhea 23940.
- 5-dehydro-D-gluconate + hydron + NADPH(4-) -> D-gluconate + NADP(3-) in the cytosol. 5-dehydro-D-gluconate reductase (EC 1.1.1, 1.1.1.69), encoded by KAMOBLFA_03834. Rhea 23936.
- gamma-glutamyl-gamma-aminobutyraldehyde + H2O + NADP(3-) <-> 4-(L-gamma-glutamylamino)butanoate + 2 hydron + NADPH(4-) in the cytosol. gamma-glutamyl-gamma aminobutyric acid dehydrogenase (EC 1.2.1.-), encoded by GAP. Rhea 28410.
- 4-(L-gamma-glutamylamino)butanoate + H2O -> gamma-aminobutyric acid + L-glutamate(1-) in the cytosol. gamma-glutamyl-gamma-aminobutyric acid hydrolase (EC 3.5.1.94), encoded by GAP. Rhea 19737.
- ATP(4-) + L-glutamate(1-) + 1,4-butanediammonium -> ADP(3-) + gamma-L-glutamylputrescinium(1+) + hydron + phosphate in the cytosol. gamma glutamyl putrescine synthase (EC 6.3.1.11), encoded by GAP. Rhea 13633.
- gamma-L-glutamylputrescinium(1+) + H2O + dioxygen -> gamma-glutamyl-gamma-aminobutyraldehyde + hydrogen peroxide + ammonium in the cytosol. gamma glutamyl putrescine oxidase, encoded by GAP. Rhea 28414.
- hydron + 3-hydroxypyruvate + NADH(2-) -> D-glycerate + NAD(1-) in the cytosol. Hydroxypyruvate reductase (NADH) (EC 1.1.1.26, 1.1.1.29, 1.1.1.81), encoded by KAMOBLFA_02666 or KAMOBLFA_00150. Rhea 17905.
- L-galactonate + NAD(1-) -> hydron + NADH(2-) + D-tagaturonate in the cytosol. L-galactonate oxidoreductase (EC 1.1.1.), encoded by KAMOBLFA_00701. Rhea 30183.
- hydron + (R)-lactaldehyde + NADPH(4-) -> (R)-propane-1,2-diol + NADP(3-) in the cytosol. Propane-1,2-diol:NADP+ 1-oxidoreductase (EC 1.1.1), encoded by KAMOBLFA_03360.
- 2-oxepin-2(3H)-ylideneacetyl-CoA(4-) + 2 H2O + NADP(3-) -> 3-oxo-5,6-dehydrosuberyl-CoA(5-) + 2 hydron + NADPH(4-) in the cytosol. oxepin-CoA hydrolase/ 3-oxo-5,6-dehydrosuberyl-CoA semialdehyde dehydrogenase (NADP+), encoded by GAP. Rhea 34875.
- 3-oxo-5,6-dehydrosuberyl-CoA(5-) + coenzyme A(4-) -> 2,3-didehydroadipoyl-CoA(5-) + acetyl-CoA(4-) in the cytosol. 3-oxo-5,6-dehydrosuberyl-CoA thiolase (EC 2.3.1.223), encoded by GAP. Rhea 34799.
- 2,3-didehydroadipoyl-CoA(5-) + H2O <-> (3S)-hydroxyadipyl-CoA(5-) in the cytosol. 2,3-dehydroadipyl-CoA hydratase (EC 4.2.1.17), encoded by GAP.
- (3S)-hydroxyadipyl-CoA(5-) + NAD(1-) <-> hydron + NADH(2-) + 3-oxoadipyl-CoA(5-) in the cytosol. 3-hydroxyadipyl-CoA dehydrogenase (NAD+) (EC 1.1.1.157, 1.1.1.35), encoded by GAP. Rhea 34851.
- 2,5-didehydro-D-gluconate + hydron + NADH(2-) -> 5-dehydro-D-gluconate + NAD(1-) in the cytosol. 2,5-diketo-D-gluconate reductase (NADH), encoded by KAMOBLFA_00150. Rhea 30103.
- Cholate c + NAD(1-) -> 3alpha,12alpha-dihydroxy-7-oxo-5beta-cholanate + hydron + NADH(2-) in the cytosol. 7-?-hydroxysteroid dehydrogenase, encoded by KAMOBLFA_02162. Rhea 19409.
- hydron + oxalyl-CoA(5-) -> CO2 + formyl-CoA(4-) in the cytosol. Oxalyl-CoA decarboxylase (EC 4.1.1.8), encoded by KAMOBLFA_01366. Rhea 19333.
- formyl-CoA(4-) + oxalate(2-) <-> formate + oxalyl-CoA(5-) in the cytosol. Formyl-CoA Transferase (EC 2.8.3.16), encoded by KAMOBLFA_01365. Rhea 16545.
- 2-dehydro-L-idonate + hydron + NADPH(4-) -> D-gluconate + NADP(3-) in the cytosol. 2-Dehydro-L-gulonate reductase to gluconate (NADPH), encoded by KAMOBLFA_00150.
- hydron + NADH(2-) + 3-sulfolactaldehyde(1-) -> 3-sulfopropanediol(1-) + NAD(1-) in the cytosol. 3-sulfolactaldehyde reductase, encoded by KAMOBLFA_04298.
- 3-(cis-5,6-dihydroxycyclohexa-1,3-dienyl)propanoate + NAD(1-) -> 3-(2,3-dihydroxyphenyl)propanoate + hydron + NADH(2-) in the cytosol. 2,3-dihydroxyphenylpropionate dehydrogenase (EC 1.3.1.87), encoded by GAP. Rhea 25062.
- 3-(2,3-dihydroxyphenyl)propanoate + dioxygen -> hydron + 2-hydroxy-6-oxonona-2,4-dienedioate in the cytosol. 2,3-dihydroxypheylpropionate 1,2-dioxygenase (EC 1.13.11.16), encoded by GAP.
- hydron + (S)-lactaldehyde + NADPH(4-) -> (S)-propane-1,2-diol + NADP(3-) in the cytosol. lacaldehyde reductase (S-propane-1,2-diol forming), encoded by KAMOBLFA_03360.
- trans-cinnamate + hydron + NADH(2-) + dioxygen -> (E)-3-[(5S,6R)-5,6-dihydroxycyclohexa-1,3-dienyl]acrylate + NAD(1-) in the cytosol. Cinnamate dioxygenase (EC 1.14.12.19), encoded by GAP. Rhea 25058.
- (E)-3-[(5S,6R)-5,6-dihydroxycyclohexa-1,3-dienyl]acrylate + NAD(1-) -> trans-caffeate + hydron + NADH(2-) in the cytosol. 2,3-dihydroxycinnamate dehydrogenase (EC 1.3.1.87), encoded by GAP.
- trans-caffeate + dioxygen -> hydron + 2-hydroxy-6-oxonona-2,4,7-trienedioate in the cytosol. 2,3-dihydroxycinnamate 1,2-dioxygenase (EC 1.13.11.16), encoded by GAP.
- 3-(3-hydroxyphenyl)propanoate + hydron + NADH(2-) + dioxygen -> 3-(2,3-dihydroxyphenyl)propanoate + H2O + NAD(1-) in the cytosol. 3-(3-hydroxy-phenyl)propionate hydroxylase (EC 1.14.13.127), encoded by GAP. Rhea 24785.
- (R)-malate(2-) + NAD(1-) -> CO2 + NADH(2-) + pyruvate in the cytosol. malate decarboxylating oxidoreductase (decarboxylating) (EC 1.1.1.83), encoded by GAP. Rhea 18365.
- hydron + NADH(2-) + dioxygen + 3-phenylpropionate -> 3-(cis-5,6-dihydroxycyclohexa-1,3-dienyl)propanoate + NAD(1-) in the cytosol. Phenylpropanoate Dioxygenase (EC 1.14.12.19), encoded by GAP. Rhea 20357.
- H2O + NAD(1-) + phenylacetaldehyde <-> 2 hydron + NADH(2-) + phenylacetate in the cytosol. aldehyde dehydrogenase (phenylacetaldehyde, NAD) (EC 1.2.1.39, 1.2.1.5), encoded by GAP. Rhea 21392.
- trans-3-coumarate + hydron + NADH(2-) + dioxygen -> trans-caffeate + H2O + NAD(1-) in the cytosol. 3-hydroxycinnamate hydroxylase (EC 1.14.13.127), encoded by GAP.
- 3-hydroxypropanal + H2O + NAD(1-) -> 3-hydroxypropionate + 2 hydron + NADH(2-) in the cytosol. 3-Hydroxypropanal Dehydrogenase, encoded by GAP. Rhea 59432.
- hydron + (S)-methylmalonyl-CoA(5-) -> CO2 + propionyl-CoA(4-) in the cytosol. Methylmalonyl-CoA decarboxylase (EC 4.1.1.41, 4.1.1.9), encoded by GAP. Rhea 61340.
- phosphate + propionyl-CoA(4-) -> coenzyme A(4-) + propanoyl phosphate(2-) in the cytosol. Phosphate acetyltransferase (EC 2.3.1.222, 2.3.1.8), encoded by KAMOBLFA_01428. Rhea 28046.
- ATP(4-) + coenzyme A(4-) + propionate -> ADP(3-) + phosphate + propionyl-CoA(4-) in the cytosol. acetate-CoA ligase (ADP-forming) (EC 6.2.1.13), encoded by KAMOBLFA_04085 or KAMOBLFA_03352. Rhea 29843.
- H2O + oxaloacetate(2-) + propionyl-CoA(4-) -> 2-methylcitrate(3-) + coenzyme A(4-) + hydron in the cytosol. 2-methylcitrate synthase (EC 2.3.3.5), encoded by KAMOBLFA_03354. Rhea 57492.
- 2-methylcitrate(3-) -> (Z)-but-2-ene-1,2,3-tricarboxylate + H2O in the cytosol. 2-methylcitrate dehydratase (EC 4.2.1.79), encoded by KAMOBLFA_03353. Rhea 57496.
- (Z)-but-2-ene-1,2,3-tricarboxylate + H2O <-> (2S,3R)-3-hydroxybutane-1,2,3-tricarboxylate in the cytosol. 2-methylisocitrate dehydratase (EC 4.2.1.99), encoded by KAMOBLFA_03570. Rhea 17941.
- (2S,3R)-3-hydroxybutane-1,2,3-tricarboxylate <-> pyruvate + succinate(2-) in the cytosol. methylisocitrate lyase (EC 4.1.3.30), encoded by KAMOBLFA_03355. Rhea 16809.
- 6-phosphonato-2-dehydro-3-deoxy-D-galactate(3-) <-> glyceraldehyde 3-phosphate(2-) + pyruvate in the cytosol. 2-dehydro-3-deoxy-6-phosphogalactonate aldolase (EC 4.1.2.21, 4.1.2.55), encoded by KAMOBLFA_00010.
- glyceraldehyde 3-phosphate(2-) + H2O -> D-glyceraldehyde + phosphate in the cytosol. Glyceraldehyde-3-phosphate phosphatase, encoded by KAMOBLFA_02054.
- 2-dehydro-3-deoxy-L-rhamnonate <-> (S)-lactaldehyde + pyruvate in the cytosol. 2-keto-3-deoxy-L-rhamnonate aldolase, encoded by KAMOBLFA_01478. Rhea 25784.
- 2-dehydro-3-deoxy-D-arabinonate <-> (Z)-1,2-ethenediol + pyruvate in the cytosol. 2-dehydro-3-deoxy-D-arabinonate Aldolase, encoded by GAP.
- propionyl-CoA(4-) + succinate(2-) -> propionate + succinyl-CoA(5-) in the cytosol. Propanoyl-CoA: succinate CoA-transferase (EC 2.8.3.1), encoded by GAP. Rhea 28010.
- succinyl-CoA(5-) -> (S)-methylmalonyl-CoA(5-) in the cytosol. Methylmalonyl-CoA mutase, encoded by KAMOBLFA_00850.
- acetyl-CoA(4-) + maltose <-> 1-O-acetylmaltose + coenzyme A(4-) in the cytosol. maltose O-acetyltransferase (EC 2.3.1.79), encoded by KAMOBLFA_03249. Rhea 10456.
- acetyl-CoA(4-) + D-glucopyranose <-> 6-O-acetyl-beta-D-glucose + coenzyme A(4-) in the cytosol. D-glucose O-acetyltransferase (EC 2.3.1.79), encoded by KAMOBLFA_03249.
- 2-oxobutanoate + coenzyme A(4-) -> formate + propionyl-CoA(4-) in the cytosol. 2-Oxobutanoate formate lyase (EC 2.3.1, 2.3.1.54), encoded by (KAMOBLFA_02839 and KAMOBLFA_02838 and KAMOBLFA_01185) or (KAMOBLFA_02839 and KAMOBLFA_02838) or (KAMOBLFA_02839 and KAMOBLFA_00595). Rhea 28054.
- ATP(4-) + coenzyme A(4-) + phenylacetate -> adenosine 5'-monophosphate(2-) + phenylacetyl-CoA(4-) + diphosphate(3-) in the cytosol. phenylacetate-CoA ligase (EC 6.2.1.30), encoded by GAP. Rhea 20956.
- H2O + phenylacetyl-CoA(4-) -> coenzyme A(4-) + hydron + phenylacetate in the cytosol. phenylacetyl-CoA thioesterase, encoded by GAP. Rhea 70427.
- curcumin + hydron + NADPH(4-) -> dihydrocurcumin + NADP(3-) in the cytosol. NADPH-dependent curcumin reductase, encoded by GAP. Rhea 34819.
- dihydrocurcumin + hydron + NADPH(4-) -> NADP(3-) + tetrahydrocurcumin in the cytosol. NADPH-dependent dihydrocurcumin reductase, encoded by GAP. Rhea 34811.
- myo-inositol + dioxygen <-> D-glucopyranuronate + H2O + hydron in the cytosol. myo-Inositol:oxygen oxidoreductase (EC 1.13.99.1), encoded by GAP. Rhea 23696.
- hydron + NADPH(4-) + dioxygen + phenylacetyl-CoA(4-) -> H2O + NADP(3-) + 2-(1,2-epoxy-1,2-dihydrophenyl)acetyl-CoA(4-) in the cytosol. ring 1,2-phenylacetyl-CoA epoxidase (NADPH), encoded by GAP. Rhea 32171.
- 2-(1,2-epoxy-1,2-dihydrophenyl)acetyl-CoA(4-) <-> 2-oxepin-2(3H)-ylideneacetyl-CoA(4-) in the cytosol. ring 1,2-epoxyphenylacetyl-CoA isomerase (oxepin-CoA forming), encoded by GAP. Rhea 31843.
- H2O + 2-hydroxy-6-oxonona-2,4,7-trienedioate -> fumarate(2-) + hydron + 2-oxopent-4-enoate in the cytosol. 2-hydroxy-6-ketononotrienedioate hydrolase (EC 3.7.1.14), encoded by GAP.
- H2O + 2-oxopent-4-enoate -> (S)-4-hydroxy-2-oxopentanoate in the cytosol. 2-oxopent-4-enoate hydratase (EC 4.2.1.80), encoded by GAP.
- (S)-4-hydroxy-2-oxopentanoate -> acetaldehyde + pyruvate in the cytosol. 4-hydroxy-2-oxopentanoate aldolase (EC 4.1.2, 4.1.2.n4, 4.1.3.39), encoded by GAP. Rhea 22624.
- H2O + 2-hydroxy-6-oxonona-2,4-dienedioate -> hydron + 2-oxopent-4-enoate + succinate(2-) in the cytosol. 2-hydroxy-6-ketonona-2,4-dienedioic acid hydrolase (EC 3.7.1.14), encoded by GAP.
- acetoacetate + acetyl-CoA(4-) -> acetoacetyl-CoA(4-) + acetate in the cytosol. acetyl-CoA:acetoacetyl-CoA transferase (EC 2.8.3.8, 2.8.3.9), encoded by (KAMOBLFA_01501 and KAMOBLFA_01502) or KAMOBLFA_02087. Rhea 27806.
- acetyl-CoA(4-) + hexanoate -> acetate + hexanoyl-CoA(4-) in the cytosol. Acetyl-CoA:hexanoate-CoA transferase (EC 2.8.3.8), encoded by KAMOBLFA_01501 and KAMOBLFA_01502.
- aldehydo-D-galacturonate <-> D-tagaturonate in the cytosol. glucuronate isomerase (D-galacturonate) (EC 5.3.1.12), encoded by KAMOBLFA_00620. Rhea 27702.
- H2O + alpha,alpha-trehalose 6-phosphate(2-) -> D-glucopyranose 6-phosphate(2-) + D-glucopyranose in the cytosol. trehalose-6-phosphate hydrolase (EC 3.2.1.122, 3.2.1.93), encoded by KAMOBLFA_03859. Rhea 23008.
- fructoselysine 6-phosphate(1-) + H2O <-> D-glucopyranose 6-phosphate(2-) + L-lysinium(1+) in the cytosol. Fructoselysine phosphate deglycase, encoded by GAP. Rhea 28382.
- H2O + alpha,alpha-trehalose 6-phosphate(2-) -> phosphate + alpha,alpha-trehalose in the cytosol. trehalose-phosphatase (EC 3.1.3.12), encoded by KAMOBLFA_01891. Rhea 23420.
- H2O + alpha,alpha-trehalose -> 2 D-glucopyranose in the cytosol. alpha,alpha-trehalase (EC 3.2.1.28), encoded by KAMOBLFA_00190.
- UDP-alpha-D-glucose(2-) <-> UDP-alpha-D-galactose(2-) in the cytosol. UDPglucose 4-epimerase (EC 5.1.3.2), encoded by KAMOBLFA_02999. Rhea 22168.
- ATP(4-) + D-mannopyranose -> ADP(3-) + hydron + alpha-D-mannose 6-phosphate(2-) in the cytosol. hexokinase (D-mannose:ATP) (EC 2.7.1.1, 2.7.1.7), no gene assigned.
- alpha-D-mannose 1-phosphate(2-) <-> alpha-D-mannose 6-phosphate(2-) in the cytosol. phosphomannomutase (EC 5.4.2.8), encoded by KAMOBLFA_01681.
- H2O + alpha-D-mannose 6-phosphate(2-) -> D-mannopyranose + phosphate in the cytosol. mannose 6-phosphate phosphatase, encoded by KAMOBLFA_02937 or KAMOBLFA_02054 or KAMOBLFA_00006 or KAMOBLFA_04373.
- ATP(4-) + L-ribulose -> ADP(3-) + hydron + L-ribulose 5-phosphate(2-) in the cytosol. L-ribulokinase (L-ribulose) (EC 2.7.1.16), encoded by KAMOBLFA_03623. Rhea 22072.
- 2-dehydro-3-deoxy-D-gluconate + ATP(4-) -> 2-dehydro-3-deoxy-6-phosphonato-D-gluconate(3-) + ADP(3-) + hydron in the cytosol. 2-dehydro-3-deoxygluconokinase (EC 2.7.1.178, 2.7.1.45), encoded by KAMOBLFA_00183. Rhea 14797.
- ATP(4-) + beta-D-fructofuranose 1-phosphate(2-) -> ADP(3-) + beta-D-fructofuranose 1,6-bisphosphate(4-) + hydron in the cytosol. fructose-1-phosphate kinase (EC 2.7.1.56), encoded by KAMOBLFA_01556. Rhea 14213.
- ATP(4-) + L-fuculose -> ADP(3-) + L-fuculose 1-phosphate(2-) + hydron in the cytosol. L-fuculokinase (EC 2.7.1.51), encoded by KAMOBLFA_00958. Rhea 12376.
- N-acetyl-D-mannosamine + ATP(4-) -> N-acetyl-D-mannopyranosamine 6-phosphate(2-) + ADP(3-) + hydron in the cytosol. N-acetyl-D-mannosamine kinase (EC 2.7.1.60), encoded by KAMOBLFA_00499.
- N-acetyl-D-mannopyranosamine 6-phosphate(2-) <-> N-acetyl-D-glucosamine 6-phosphate(2-) in the cytosol. N-acetylmannosamine 6-phosphate epimerase (EC 5.1.3.9), encoded by KAMOBLFA_00498.
- N-acetyl-D-glucosamine 6-phosphate(2-) + H2O -> acetate + alpha-D-glucosamine 6-phosphate(1-) in the cytosol. N-acetylglucosamine-6-phosphate deacetylase (EC 3.5.1.25), encoded by KAMOBLFA_03077.
- alpha-D-glucosamine 6-phosphate(1-) + H2O -> beta-D-fructofuranose 6-phosphate(2-) + ammonium in the cytosol. glucosamine-6-phosphate deaminase (EC 3.5.99.6), encoded by KAMOBLFA_03076. Rhea 12172.
- 2-dehydro-3-deoxy-D-galactonate + ATP(4-) -> 6-phosphonato-2-dehydro-3-deoxy-D-galactate(3-) + ADP(3-) + hydron in the cytosol. 2-dehydro-3-deoxygalactonokinase (EC 2.7.1.178, 2.7.1.58), encoded by KAMOBLFA_00009. Rhea 16525.
- ATP(4-) + alpha-D-ribose 1-phosphate(2-) -> ADP(3-) + hydron + alpha-D-ribose 1,5-bisphosphate(4-) in the cytosol. ribose 1-phosphokinase, no gene assigned. Rhea 29775.
- ATP(4-) + alpha-D-ribose 1,5-bisphosphate(4-) -> ADP(3-) + 5-O-phosphonato-alpha-D-ribofuranosyl diphosphate(5-) in the cytosol. ribose-1,5-bisphosphokinase (EC 2.7.4.23), encoded by KAMOBLFA_04053. Rhea 20109.
- aldehydo-D-allose + ATP(4-) -> ADP(3-) + D-allose 6-phosphate(2-) + hydron in the cytosol. Allose kinase (EC 2.7.1.55), encoded by KAMOBLFA_04063. Rhea 14805.
- D-allose 6-phosphate(2-) <-> D-psicose 6-phosphate(2-) in the cytosol. Allose 6-phosphate isomerase (EC 5.3.1.6), encoded by KAMOBLFA_04057. Rhea 28430.
- ATP(4-) + L-rhamnulose -> ADP(3-) + hydron + L-rhamnulose 1-phosphate(2-) in the cytosol. rhamnulokinase (EC 2.7.1.5), encoded by KAMOBLFA_04274. Rhea 20117.
- ATP(4-) + L-xylulose -> ADP(3-) + hydron + L-xylulose 5-phosphate(2-) in the cytosol. L-xylulokinase (EC 2.7.1.53), encoded by KAMOBLFA_03623 or KAMOBLFA_00122. Rhea 18869.
- ATP(4-) + 6-deoxy-6-sulfo-D-fructofuranose(1-) -> ADP(3-) + hydron + 6-deoxy-6-sulfo-D-fructofuranose 1-phosphate(3-) in the cytosol. 6-deoxy-6-sulfofructose kinase, encoded by KAMOBLFA_04297. Rhea 40443.
- 6-deoxy-6-sulfo-D-fructofuranose 1-phosphate(3-) -> glycerone phosphate(2-) + 3-sulfolactaldehyde(1-) in the cytosol. 6-deoxy-6-sulfofructose-1-phosphate aldolase, encoded by KAMOBLFA_04299.
- ATP(4-) + methylphosphonate(1-) -> adenine + alpha-D-ribose 1-methylphosphonate 5-triphosphate(5-) in the cytosol. ?-D-ribose 1-methylphosphonate 5-triphosphate synthase, encoded by KAMOBLFA_04051 and KAMOBLFA_04047 and KAMOBLFA_04048 and KAMOBLFA_04046. Rhea 34679.
- H2O + alpha-D-ribose 1-methylphosphonate 5-triphosphate(5-) -> hydron + diphosphate(3-) + alpha-D-ribose 1-methylphosphonate 5-phosphate(3-) in the cytosol. RPnTP hydrolase, encoded by KAMOBLFA_04052. Rhea 34683.
- alpha-D-ribose 1-methylphosphonate 5-phosphate(3-) -> methane + 5-phosphonato-alpha-D-ribose cyclic-1,2-phosphate(3-) in the cytosol. carbon-phosphorous lyase, encoded by KAMOBLFA_04049.
- H2O + 5-phosphonato-alpha-D-ribose cyclic-1,2-phosphate(3-) -> hydron + alpha-D-ribose 1,5-bisphosphate(4-) in the cytosol. 5-phospho-?-D-ribosyl 1,2-cyclic phosphate phosphodiesterase, encoded by KAMOBLFA_04055. Rhea 34795.
- ATP(4-) + fructosyllysine(1+) -> ADP(3-) + fructoselysine 6-phosphate(1-) + hydron in the cytosol. Fructoselysine Kinase, encoded by GAP. Rhea 28378.
- D-ribulose 5-phosphate(2-) <-> aldehydo-D-arabinose 5-phosphate(2-) in the cytosol. arabinose-5-phosphate isomerase (EC 5.3.1.13), encoded by KAMOBLFA_00518 or KAMOBLFA_01067. Rhea 23104.
- L-rhamnopyranose <-> L-rhamnulose in the cytosol. L-rhamnose isomerase (EC 5.3.1.14), encoded by KAMOBLFA_04275. Rhea 23160.
- L-tartrate(2-) -> H2O + oxaloacetate(2-) in the cytosol. L(+)-tartrate dehydratase (EC 4.2.1.32), encoded by KAMOBLFA_00650 and KAMOBLFA_00651. Rhea 15413.
- D-mannonate -> 2-dehydro-3-deoxy-D-gluconate + H2O in the cytosol. D-mannonate hydrolyase (EC 4.2.1.8), encoded by KAMOBLFA_03781. Rhea 20097.
- D-altronate -> 2-dehydro-3-deoxy-D-gluconate + H2O in the cytosol. altronate hydrolase (EC 4.2.1.7), encoded by KAMOBLFA_00621. Rhea 15957.
- H2O + lactose -> alpha-D-galactose + D-glucopyranose in the cytosol. b-galactosidase (EC 3.2.1.108, 3.2.1.23), encoded by KAMOBLFA_03347.
- D-xylopyranose <-> D-xylulose in the cytosol. xylose isomerase (EC 5.3.1.5), encoded by KAMOBLFA_00138.
- 2-phosphonatoglycolate(3-) + H2O -> glycolate + phosphate in the cytosol. Phosphoglycolate phosphatase (EC 3.1.3.18), encoded by KAMOBLFA_00334. Rhea 14369.
- glycolate + ubiquinone-8 -> glyoxylate + ubiquinol-8 in the cytosol. Glycolate oxidase, encoded by KAMOBLFA_00744 and KAMOBLFA_00745 and KAMOBLFA_00746.
- glycolate + menaquinone-8 -> glyoxylate + menaquinol-8 in the cytosol. Glycolate oxidase, encoded by KAMOBLFA_00744 and KAMOBLFA_00745 and KAMOBLFA_00746.
- 2-demethylmenaquinone-8 + glycolate -> 2-demethylmenaquinol-8 + glyoxylate in the cytosol. Glycolate oxidase, encoded by KAMOBLFA_00744 and KAMOBLFA_00745 and KAMOBLFA_00746.
- adenosine + H2O -> adenine + D-ribofuranose in the cytosol. adenosine hydrolase (EC 3.2.2.1, 3.2.2.7, 3.2.2.8), encoded by KAMOBLFA_03658. Rhea 18669.
- aldehydo-L-arabinose <-> L-ribulose in the cytosol. L-arabinose isomerase (EC 5.3.1.4, 5.3.1.5), encoded by KAMOBLFA_03624.
- alpha-L-fucose <-> L-fuculose in the cytosol. L-fucose isomerase (EC 5.3.1.3), encoded by KAMOBLFA_00959.
- N-acetyl-beta-muramate 6-phosphate + H2O -> N-acetyl-D-glucosamine 6-phosphate(2-) + (R)-lactate in the cytosol. N-acetylmuramate 6-phosphate hydrolase (EC 4.2.1.126), encoded by KAMOBLFA_01314.
- cytidine + H2O -> cytosine + D-ribofuranose in the cytosol. Cytidine hydrolase (EC 3.2.2.3, 3.2.2.8), encoded by KAMOBLFA_01562 or KAMOBLFA_03099 or KAMOBLFA_03658. Rhea 27958.
- 2-oxoglutarate(2-) + dioxygen + taurine -> ammonioacetaldehyde + CO2 + hydron + sulfite + succinate(2-) in the cytosol. Taurine dioxygenase (EC 1.14.11.17), encoded by KAMOBLFA_03335.
- 2-deoxy-alpha-D-ribose 1-phosphate(2-) <-> 2-deoxy-D-ribofuranose 5-phosphate(2-) in the cytosol. phosphopentomutase 2 (deoxyribose) (EC 5.4.2.7), encoded by KAMOBLFA_03705. Rhea 27658.
- 2-deoxy-D-ribofuranose 5-phosphate(2-) -> acetaldehyde + glyceraldehyde 3-phosphate(2-) in the cytosol. deoxyribose-phosphate aldolase (EC 4.1.2.4), encoded by KAMOBLFA_03707.
- N-acetyl-beta-neuraminate -> N-acetyl-D-mannosamine + pyruvate in the cytosol. N-Acetylneuraminate lyase (EC 4.1.3.3), encoded by KAMOBLFA_00496.
- D-glucarate(2-) -> 5-dehydro-4-deoxy-D-glucarate(2-) + H2O in the cytosol. glucarate dehydratase (EC 4.2.1.40), encoded by KAMOBLFA_00973 or KAMOBLFA_00974. Rhea 14573.
- 5-dehydro-4-deoxy-D-glucarate(2-) -> 2-hydroxy-3-oxopropanoate + pyruvate in the cytosol. 5-dehydro-4-deoxyglucarate aldolase (EC 4.1.2.20), encoded by KAMOBLFA_00588. Rhea 27726.
- 3-hydroxypyruvate <-> 2-hydroxy-3-oxopropanoate in the cytosol. hydroxypyruvate isomerase (EC 5.3.1.22), encoded by KAMOBLFA_03766. Rhea 11952.
- arbutin 6-phosphate(2-) + H2O -> D-glucopyranose 6-phosphate(2-) + hydroquinone in the cytosol. Arbutin 6-phosphate glucohydrolase (EC 3.2.1.86), encoded by KAMOBLFA_00864 or KAMOBLFA_04475 or KAMOBLFA_01059.
- 6 H2O + myo-inositol hexakisphosphate(12-) -> myo-inositol + 6 phosphate in the periplasm. Phytase (periplasm), encoded by KAMOBLFA_02766.
- H2O + alpha,alpha-trehalose -> 2 D-glucopyranose in the periplasm. alpha,alpha-trehalase (periplasm) (EC 3.2.1.28), encoded by KAMOBLFA_02481.
- L-lyxopyranose -> L-xylulose in the cytosol. Lyxose isomerase (EC 5.3.1.-), encoded by KAMOBLFA_04275. Rhea 28058.
- beta-D-galactose -> alpha-D-galactose in the periplasm. aldose-1-epimerase (EC 5.1.3.3), encoded by KAMOBLFA_03002. Rhea 28675.
- H2O + UDP-alpha-D-galactose(2-) -> alpha-D-galactose 1-phosphate(2-) + 2 hydron + uridine 5'-monophosphate(2-) in the periplasm. UDPgalactose pyrophosphohydrolase (EC 3.6.1.45), encoded by KAMOBLFA_03228.
- alpha-D-galactose 1-phosphate(2-) + H2O -> alpha-D-galactose + phosphate in the periplasm. D-galactose 1-phosphatase (EC 3.1.3.94), encoded by KAMOBLFA_02754.
- H2O + UDP-N-acetyl-alpha-D-glucosamine(2-) -> N-acetyl-alpha-D-glucosamine 1-phosphate(2-) + 2 hydron + uridine 5'-monophosphate(2-) in the periplasm. UDP-N-acetyl-D-glucosamine pyrophosphohydrolase (periplasm) (EC 3.6.1.45), encoded by KAMOBLFA_03228. Rhea 29547.
- N-acetyl-alpha-D-glucosamine 1-phosphate(2-) + H2O -> N-acetyl-D-glucosamine + phosphate in the periplasm. N-acetyl-D-glucosamine 1-phosphatase (periplasm) (EC 3.1.3.10), no gene assigned.
- H2O + UDP-N-acetyl-alpha-D-galactosamine(2-) -> N-acetyl-alpha-D-galactosamine 1-phosphate(2-) + 2 hydron + uridine 5'-monophosphate(2-) in the periplasm. UDP-N-acetyl-D-galactosamine pyrophosphohydrolase (periplasm) (EC 3.6.1.45), encoded by KAMOBLFA_03228. Rhea 29851.
- N-acetyl-alpha-D-galactosamine 1-phosphate(2-) + H2O -> N-acetyl-alpha-D-galactosamine + phosphate in the periplasm. N-acetyl-D-galactosamine 1-phosphatase (periplasm) (EC 3.1.3.10), no gene assigned.
- H2O + UDP-alpha-D-glucuronate(3-) -> 1-phosphonato-alpha-D-glucuronate(3-) + 2 hydron + uridine 5'-monophosphate(2-) in the periplasm. UDP-D-glucuronate pyrophosphohydrolase (periplasm), encoded by KAMOBLFA_03228. Rhea 29559.
- 1-phosphonato-alpha-D-glucuronate(3-) + H2O -> D-glucopyranuronate + phosphate in the periplasm. Glucuronate 1-phosphate phosphatase (periplasm), no gene assigned.
- H2O + lactose -> alpha-D-galactose + D-glucopyranose in the periplasm. b-galactosidase (EC 3.2.1.108, 3.2.1.23), encoded by KAMOBLFA_01590.
- D-arabinopyranose <-> D-ribulose in the cytosol. L-fucose isomerase (EC 5.3.1.3), encoded by KAMOBLFA_00959. Rhea 13849.
- H2O + D-ribofuranose 5-phosphate(2-) -> phosphate + D-ribofuranose in the periplasm. ribose 5-phosphate phosphatase, encoded by KAMOBLFA_04101 or KAMOBLFA_03323. Rhea 29471.
- H2O + uridine -> D-ribofuranose + uracil in the cytosol. Uridine hydrolase (EC 3.2.2.3), encoded by KAMOBLFA_01562 or KAMOBLFA_03099 or KAMOBLFA_03658. Rhea 15577.
- galactarate(2-) -> 5-dehydro-4-deoxy-D-glucarate(2-) + H2O in the cytosol. galactarate dehydratase (EC 4.2.1.42), encoded by KAMOBLFA_00586. Rhea 16005.
- glycerol 2-phosphate(2-) + H2O -> glycerol + phosphate in the periplasm. glycerol 2-phosphate phosphatase (periplasmic) (EC 3.1.3.19), encoded by KAMOBLFA_04101 or KAMOBLFA_03323. Rhea 13105.
- H2O + UDP-alpha-D-glucose(2-) -> D-glucopyranose 1-phosphate(2-) + 2 hydron + uridine 5'-monophosphate(2-) in the periplasm. UDPglucose pyrophosphohydrolase (EC 3.6.1.45, 3.6.1.8, 3.6.1.9), encoded by KAMOBLFA_03228.
- D-galactonate -> 2-dehydro-3-deoxy-D-galactonate + H2O in the cytosol. galactonate dehydratase (EC 4.2.1.140, 4.2.1.6), encoded by KAMOBLFA_00011. Rhea 18649.
- 2-deoxy-D-glucopyranose 6-phosphate(2-) + H2O -> 2-deoxy-D-glucopyranose + phosphate in the cytosol. 2-deoxyglucose-6-phosphatase (EC 3.1.3.68), encoded by KAMOBLFA_04373 or KAMOBLFA_02054 or KAMOBLFA_01432 or KAMOBLFA_03261. Rhea 22236.
- 6-phosphonato-beta-D-glucosyl-(1->4)-D-glucose(2-) + H2O -> D-glucopyranose 6-phosphate(2-) + D-glucopyranose in the cytosol. 6-phospho-beta-glucosidase, encoded by KAMOBLFA_02048 or KAMOBLFA_01059 or KAMOBLFA_04475. Rhea 10772.
- D-tartrate(2-) -> H2O + oxaloacetate(2-) in the cytosol. D(-)-tartrate dehydratase (EC 4.2.1.81), encoded by KAMOBLFA_04026. Rhea 18289.
- c-di-GMP(2-) + H2O -> pGpG(3-) + hydron in the cytosol. cyclic bis(3->5')diguanylate phosphodiesterase, encoded by KAMOBLFA_01259 or KAMOBLFA_02250 or KAMOBLFA_00184 or KAMOBLFA_02388 or KAMOBLFA_03369. Rhea 24902.
- 6-phosphonatooxy-D-gluconate + H2O -> D-gluconate + phosphate in the cytosol. Phosphogluconate phosphatase, encoded by KAMOBLFA_04480 or KAMOBLFA_01083.
- glycerol 2-phosphate(2-) + H2O -> glycerol + phosphate in the cytosol. glycerol-2-phosphate phosphatase (EC 3.1.3.19), encoded by KAMOBLFA_01225. Rhea 13105.
- 2,2'-dithiodiethanol + 2 glutathionate(1-) -> glutathione disulfide(2-) + 2 mercaptoethanol in the cytosol. 2-hydroxyethyldisulfide reductase, encoded by KAMOBLFA_00727 or KAMOBLFA_01423.
- D-5-phenylhydantoin + H2O -> N-carbamoyl-D-phenylglycine in the cytosol. phenylhydantoinase, encoded by KAMOBLFA_00892. Rhea 51664.
- diacetylchitobiose-6'-phosphate(2-) + H2O -> acetate + N'-monoacetylchitobiose-6'-phosphate(1-) in the cytosol. chito-oligosaccharide mono-deacetylase, encoded by KAMOBLFA_02049. Rhea 35083.
- H2O + N'-monoacetylchitobiose-6'-phosphate(1-) -> N-acetyl-D-glucosamine 6-phosphate(2-) + 2-ammonio-2-deoxy-D-glucopyranose in the cytosol. monoacetylchitobiose-6-phosphate hydrolase, encoded by KAMOBLFA_02048. Rhea 35087.
- D-erythrose 4-phosphate(2-) + H2O -> D-erythrose + phosphate in the cytosol. erythrose-4-phosphate phosphatase, encoded by KAMOBLFA_02937 or KAMOBLFA_01432 or KAMOBLFA_01083 or KAMOBLFA_04373 or KAMOBLFA_02054. Rhea 66376.
- H2O + D-ribulose 5-phosphate(2-) -> phosphate + D-ribulose in the cytosol. Ribulose-5-Phosphate Phosphatase, encoded by KAMOBLFA_01432.
- 3-phosphonatooxypyruvate(3-) + H2O -> 3-hydroxypyruvate + phosphate in the cytosol. 3-phosphohydroxypyruvate phosphatase, encoded by KAMOBLFA_01972. Rhea 35543.
- L-rhamnonate <-> H2O + 2-dehydro-3-deoxy-L-rhamnonate in the cytosol. L-rhamnonate dehydratase, encoded by KAMOBLFA_01476. Rhea 23080.
- H2O + 3-(alpha-D-6-sulfoquinovosyl)-sn-glycerol(1-) -> glycerol + 6-sulfo-alpha-D-quinovose(1-) in the cytosol. sulfoquinovosidase, encoded by KAMOBLFA_04303. Rhea 70727.
- 6-sulfo-alpha-D-quinovose(1-) -> 6-deoxy-6-sulfo-D-fructofuranose(1-) in the cytosol. sulfoquinovose isomerase, encoded by KAMOBLFA_04300.
- beta-D-fructofuranose 1-phosphate(2-) + H2O -> beta-D-fructofuranose + phosphate in the cytosol. D-fructose 1-phosphate phosphatase, encoded by KAMOBLFA_01083 or KAMOBLFA_01432 or KAMOBLFA_02937 or KAMOBLFA_00006.
- H2O + 2-O-(6-phospho-alpha-D-mannosyl)-D-glycerate -> D-glycerate + alpha-D-mannose 6-phosphate(2-) in the cytosol. 2-O-alpha-mannosyl-6-phosphate-D-glycerate hydrolase (EC 3.2.1.170), encoded by GAP. Rhea 27866.
- psicosyllysine(1+) <-> fructosyllysine(1+) in the cytosol. fructoselysine 3-epimerase, encoded by GAP. Rhea 28390.
- D-xylonate <-> 2-dehydro-3-deoxy-D-arabinonate + H2O in the cytosol. D-xylonate dehydratase, encoded by GAP. Rhea 19157.
- 3,4-dihydroxyphenylacetyl-CoA(4-) + H2O -> (3,4-dihydroxyphenyl)acetate + coenzyme A(4-) + hydron in the cytosol. hydroxyphenylacetyl-CoA thioesterase, encoded by GAP. Rhea 70419.